A KEGG organism pathway
Organism: Nostoc sp. UHCC 0702 (Prokaryotes > Bacteria > Cyanobacteriota > Nostoc)
Genes are placed on KEGG's reference pathway by orthology. The organism may not use every step.
Only part of this genome's gene assignments is listed here.

Reactions:
  Succinate + Quinone => Fumarate + Hydroquinone. Quinone + Succinate <=> Hydroquinone + Fumarate (R02164, EC 1.3.5.1). Catalysed by succinate dehydrogenase flavoprotein subunit: JYQ62_31355; succinate dehydrogenase iron-sulfur subunit: JYQ62_02825.
  Ubiquinone + NADH + H+ => Ubiquinol + NAD+. Ubiquinone + NADH + H+ + 4 H+ <=> Ubiquinol + NAD+ + 4 H+ (R11945, EC 7.1.1.2). Catalysed by NAD(P)H-quinone oxidoreductase subunit 1: nuoH (JYQ62_26660); NAD(P)H-quinone oxidoreductase subunit 3: ndhC (JYQ62_30320); NAD(P)H-quinone oxidoreductase subunit 4: JYQ62_09140, JYQ62_15270; NAD(P)H-quinone oxidoreductase subunit 4L: nuoK (JYQ62_26645); NAD(P)H-quinone oxidoreductase subunit 5: JYQ62_09150; NAD(P)H-quinone oxidoreductase subunit H: JYQ62_32475; NAD(P)H-quinone oxidoreductase subunit K: ndhK (JYQ62_30325).

Other genes on the map:
  cydB (JYQ62_03760): cytochrome bd ubiquinol oxidase subunit II [K00426; EC 7.1.1.7]
  ppk1 (JYQ62_37105): polyphosphate kinase [K00937; EC 2.7.4.1]
  JYQ62_15055: F0F1 ATP synthase subunit A [K02108]
  atpE (JYQ62_15060): F-type H+-transporting ATPase subunit c [K02110]
  atpA (JYQ62_15080): F-type H+/Na+-transporting ATPase subunit alpha [K02111; EC 7.1.2.2, 7.2.2.1]
  atpD (JYQ62_14290): F-type H+/Na+-transporting ATPase subunit beta [K02112; EC 7.1.2.2, 7.2.2.1]
  JYQ62_15085: F0F1 ATP synthase subunit gamma [K02115]
  JYQ62_02870: protoheme IX farnesyltransferase [K02257; EC 2.5.1.141]
  ctaD (JYQ62_02885): cytochrome c oxidase subunit I [K02274; EC 7.1.1.9]
  ctaD (JYQ62_07345): cytochrome c oxidase subunit I [K02274; EC 7.1.1.9]
  ctaD (JYQ62_11610): cytochrome c oxidase subunit I [K02274; EC 7.1.1.9]
  JYQ62_07340: cytochrome c oxidase subunit II [K02275; EC 7.1.1.9]
  JYQ62_02890: heme-copper oxidase subunit III [K02276; EC 7.1.1.9]

The pathway described above: Oxidative phosphorylation - Nostoc sp. UHCC 0702
KEGG pathway nosu00190
Class: Metabolism > Energy metabolism

Modules complete in this genome:
  Cytochrome c oxidase, prokaryotes (M00155)
  F-type ATPase, prokaryotes and chloroplasts (M00157)
